Glycolysis / Gluconeogenesis in an organism or community that the file does not name
Subsystem of acIB-AMD-6 (joshamilton/Hamilton_acI_2017), a genome-scale metabolic model of an organism or community that the file does not name. It holds 10 reactions and 13 genes.
The model file names no subsystems; reactions are grouped by the subsystem or pathway that their identifiers have in BiGG, VMH, KEGG or MetaCyc, so a group may be only a fragment of its pathway.

reaction | equation | compartment | EC | gene rule | PMID
(S)-Lactate:NAD+ oxidoreductase | L-Lactate <-> Pyruvate | cytosol | 1.1.1.27 | acIB-AMD-6_CDS_958 or acIB-AMD-6_CDS_899 or acIB-AMD-6_CDS_828 | -
pyruvate:thiamin diphosphate acetaldehydetransferase | Pyruvate + TPP -> 2-Hydroxyethyl-ThPP | cytosol | 1.2.4.1, 2.2.1.6, 4.1.1.1 | acIB-AMD-6_CDS_1049 and acIB-AMD-6_CDS_1050 | -
ATP:pyruvate O2-phosphotransferase | Pyruvate <-> Phosphoenolpyruvate | cytosol | 2.7.1.40 | acIB-AMD-6_CDS_752 | -
D-Glyceraldehyde-3-phosphate:NAD+ oxidoreductase(phosphorylating) | Glyceraldehyde3-phosphate <-> 1,3-Bisphospho-D-glycerate | cytosol | 1.2.1.12, 1.2.1.59 | acIB-AMD-6_CDS_622 | -
ATP:3-phospho-D-glycerate 1-phosphotransferase | 3-Phosphoglycerate <-> 1,3-Bisphospho-D-glycerate | cytosol | 2.7.2.3 | acIB-AMD-6_CDS_621 | -
Ethanol:NAD+ oxidoreductase | Ethanol <-> Acetaldehyde | cytosol | 1.1.1.1, 1.1.1.71 | acIB-AMD-6_CDS_1013 | -
Acetaldehyde:NAD+ oxidoreductase | Acetaldehyde -> Acetate | cytosol | 1.2.1.3, 1.2.1.5 | acIB-AMD-6_CDS_582 or acIB-AMD-6_CDS_583 | -
alpha-D-Glucose 6-phosphate ketol-isomerase | D-glucose-6-phosphate <-> beta-D-Glucose 6-phosphate | cytosol | 5.1.3.15, 5.3.1.9 | acIB-AMD-6_CDS_617 | -
beta-D-Glucose 6-phosphate ketol-isomerase | beta-D-Glucose 6-phosphate <-> D-fructose-6-phosphate | cytosol | 5.3.1.9 | acIB-AMD-6_CDS_617 | -
D-Glyceraldehyde-3-phosphate ketol-isomerase | Glyceraldehyde3-phosphate <-> Glycerone-phosphate | cytosol | 5.3.1.1 | acIB-AMD-6_CDS_620 | -

Genes: acIB-AMD-6_CDS_582, acIB-AMD-6_CDS_583, acIB-AMD-6_CDS_617, acIB-AMD-6_CDS_958, acIB-AMD-6_CDS_899, acIB-AMD-6_CDS_828, acIB-AMD-6_CDS_1049, acIB-AMD-6_CDS_1050, acIB-AMD-6_CDS_622, acIB-AMD-6_CDS_1013, acIB-AMD-6_CDS_752, acIB-AMD-6_CDS_621, acIB-AMD-6_CDS_620